model_aferrooxidans_v4_clone (jcapels/boimmg): Toluene degradation
Organism: an organism or community that the file does not name
3 reactions and 2 genes.

1. 3-Chloro-2-methyldienelactone + H2O <=> 3-Chloro-2-methylmaleylacetate, EC 3.1.1.45
   H2O + 3-Chloro-2-methyldienelactone <=> 3-Chloro-2-methylmaleylacetate  (inside)
   Genes: AFER_RS00945

2. (Hydroxymethylphenyl)succinyl-CoA + NAD+ <=> Benzoylsuccinyl-CoA + NADH + H+, EC 1.1.1.35
   NAD+ + (Hydroxymethylphenyl)succinyl-CoA <=> H+ + NADH + Benzoylsuccinyl-CoA  (inside)
   Genes: AFER_RS03680

3. 2-Chloro-5-methyl-cis-dienelactone + H2O <=> 2-Chloro-5-methylmaleylacetate, EC 3.1.1.45
   H2O + 2-Chloro-5-methyl-cis-dienelactone <=> 2-Chloro-5-methylmaleylacetate  (inside)
   Genes: AFER_RS00945